Sulfur cycle - Niallia sp. Man26
KEGG pathway nil01320
Organism: Niallia sp. Man26 (Prokaryotes > Bacteria > Bacilli > Niallia)
Derived from the reference map by orthology, which does not show that the pathway is active here.
Only part of this genome's gene assignments is listed here.
Class: Pathway map

Assimilatory sulfate reduction, sulfate => H2S (module M00176, complete in this genome):
(1) Sulfate => Adenylyl sulfate. ATP + Sulfate <=> Diphosphate + Adenylyl sulfate (R00529, EC 2.7.7.4). Catalysed by sulfate adenylyltransferase: sat (L8T27_001100).
(2) Adenylyl sulfate => 3'-Phosphoadenylyl sulfate. ATP + Adenylyl sulfate <=> ADP + 3'-Phosphoadenylyl sulfate (R00509, EC 2.7.1.25). Catalysed by adenylylsulfate kinase: cysC (L8T27_001105).
(3) 3'-Phosphoadenylyl sulfate => Sulfite. Reaction R02021.
(4) Sulfite => Hydrogen sulfide. Hydrogen sulfide + 3 NADP+ + 3 H2O <=> Sulfite + 3 NADPH + 3 H+ (R00858, EC 1.8.1.2). Catalysed by sulfite reductase (NADPH) hemoprotein beta-component: cysI (L8T27_001060).

Further reactions:
  Hydrogen sulfide => L-Cysteine. O-Acetyl-L-serine + Hydrogen sulfide <=> L-Cysteine + Acetate (R00897, EC 2.5.1.47). Catalysed by cysteine synthase: cysK (L8T27_000425), cysK (L8T27_015075).

Modules complete in this genome:
  Cysteine biosynthesis, serine => cysteine (M00021)
  Assimilatory sulfate reduction, sulfate => H2S (M00176)
